Cardiolipin Biosynthesis CL(13:0/16:0/i-18:0/a-21:0) (SMP0622105)

Organism: Rattus norvegicus
Category: Metabolite Pathway / Metabolic
Propagated by homology from SMP0195183

Summary:
Cardiolipin (CL) is an important component of the inner mitochondrial membrane where it constitutes about 20% of the total lipid composition. It is essential for the optimal function of numerous enzymes that are involved in mitochondrial energy metabolism (Wikipedia). Cardiolipin biosynthesis occurs mainly in the mitochondria, but there also exists an alternative synthesis route for CDP-diacylglycerol that takes place in the endoplasmic reticulum. This second route may supplement this pathway. All membrane-localized enzymes are coloured dark green in the image. First, dihydroxyacetone phosphate (or glycerone phosphate) from glycolysis is used by the cytosolic enzyme glycerol-3-phosphate dehydrogenase [NAD(+)] to synthesize sn-glycerol 3-phosphate. Second, the mitochondrial outer membrane enzyme glycerol-3-phosphate acyltransferase esterifies an acyl-group to the sn-1 position of sn-glycerol 3-phosphate to form 1-acyl-sn-glycerol 3-phosphate (lysophosphatidic acid or LPA). Third, the enzyme 1-acyl-sn-glycerol-3-phosphate acyltransferase converts LPA into phosphatidic acid (PA or 1,2-diacyl-sn-glycerol 3-phosphate) by esterifying an acyl-group to the sn-2 position of the glycerol backbone. PA is then transferred to the inner mitochondrial membrane to continue cardiolipin synthesis. Fourth, magnesium-dependent phosphatidate cytidylyltransferase catalyzes the conversion of PA into CDP-diacylglycerol. Fifth, CDP-diacylglycerol--glycerol-3-phosphate 3-phosphatidyltransferase synthesizes phosphatidylglycerophosphate (PGP). Sixth, phosphatidylglycerophosphatase and protein-tyrosine phosphatase dephosphorylates PGP to form phosphatidylglycerol (PG). Last, cardiolipin synthase catalyzes the synthesis of cardiolipin by transferring a phosphatidyl group from a second CDP-diacylglycerol to PG. It requires a divalent metal cation cofactor.

References:
PMID 15057822, PMID 22673903, PMID 15489334, PMID 15632090